# Lipopolysaccharide biosynthesis - Nitratidesulfovibrio vulgaris RCH1
KEGG pathway dvg00540
Organism: Nitratidesulfovibrio vulgaris RCH1 (Prokaryotes > Bacteria > Thermodesulfobacteriota > Nitratidesulfovibrio)
The steps and any description are KEGG's general ones. This genome's genes are matched to them by orthology.
Class: Metabolism > Glycan biosynthesis and metabolism

Lipopolysaccharide (LPS) is the major component of the outer membrane of Gram-negative bacteria consisting of three domains: a hydrophobic anchor called lipid A, a non-repeating core oligosaccharide (OS) and a repetitive glycan polymer called O-antigen or O-polysaccharide (O-PS). The enzymes for the biosynthesis of lipid A are well conserved among Gram-negative bacterial species. The core OS connecting lipid A with O-antigen is divided into inner and outer parts. Five core types, K-12 and R1-R4, are identified in Escherichia coli, with the common inner part composed of Kdo (ketodeoxyoctulosonic acid) and Hep (heptose) residues and the outer part made of various sugar residues. O-antigen is the most variable part used for serotyping of pathogenic Escherichia coli, where about 170 types are known. All three domains are involved in toxicity, pathogenicity, antimicrobial resistance and other activities.

KDO2-lipid A biosynthesis, Raetz pathway, LpxL-LpxM type (module M00060, partly present):
Step 1: UDP-N-acetyl-alpha-D-glucosamine => UDP-3-O-(3-hydroxytetradecanoyl)-N-acetylglucosamine. (3R)-3-Hydroxytetradecanoyl-[acyl-carrier protein] + UDP-N-acetyl-alpha-D-glucosamine <=> Acyl-carrier protein + UDP-3-O-(3-hydroxytetradecanoyl)-N-acetylglucosamine (R04567, EC 2.3.1.129). Catalysed by UDP-N-acetylglucosamine acyltransferase: Deval_2191.
Step 2: UDP-3-O-(3-hydroxytetradecanoyl)-N-acetylglucosamine => UDP-3-O-(3-hydroxytetradecanoyl)-D-glucosamine. UDP-3-O-(3-hydroxytetradecanoyl)-N-acetylglucosamine + H2O <=> UDP-3-O-(3-hydroxytetradecanoyl)-D-glucosamine + Acetate (R04587, EC 3.5.1.108). Catalysed by UDP-3-O-[3-hydroxymyristoyl] N-acetylglucosamine deacetylase: Deval_2695.
Step 3: UDP-3-O-(3-hydroxytetradecanoyl)-D-glucosamine => UDP-2,3-bis(3-hydroxytetradecanoyl)glucosamine. UDP-3-O-(3-hydroxytetradecanoyl)-D-glucosamine + (3R)-3-Hydroxytetradecanoyl-[acyl-carrier protein] <=> UDP-2,3-bis(3-hydroxytetradecanoyl)glucosamine + Acyl-carrier protein (R04550, EC 2.3.1.191). Catalysed by UDP-3-O-[3-hydroxymyristoyl] glucosamine N-acyltransferase: Deval_2193.
Step 4: UDP-2,3-bis(3-hydroxytetradecanoyl)glucosamine => Lipid X. UDP-2,3-bis(3-hydroxytetradecanoyl)glucosamine + H2O <=> UMP + Lipid X (R04549, EC 3.6.1.54). Catalysed by UDP-2,3-diacylglucosamine hydrolase: Deval_2190.
Step 5: UDP-2,3-bis(3-hydroxytetradecanoyl)glucosamine + Lipid X => Lipid A disaccharide. UDP-2,3-bis(3-hydroxytetradecanoyl)glucosamine + Lipid X <=> UDP + Lipid A disaccharide (R04606, EC 2.4.1.182). Catalysed by lipid-A-disaccharide synthase: Deval_1256.
Step 6: Lipid A disaccharide => 2,3,2'3'-Tetrakis(3-hydroxytetradecanoyl)-D-glucosaminyl-1,6-beta-D-glucosamine 1,4'-bisphosphate. ATP + Lipid A disaccharide <=> ADP + 2,3,2'3'-Tetrakis(3-hydroxytetradecanoyl)-D-glucosaminyl-1,6-beta-D-glucosamine 1,4'-bisphosphate (R04657, EC 2.7.1.130). Catalysed by tetraacyldisaccharide 4'-kinase: Deval_2277.
Step 7: 2,3,2'3'-Tetrakis(3-hydroxytetradecanoyl)-D-glucosaminyl-1,6-beta-D-glucosamine 1,4'-bisphosphate => 3-Deoxy-D-manno-octulosonyl-lipid IV(A). 2,3,2'3'-Tetrakis(3-hydroxytetradecanoyl)-D-glucosaminyl-1,6-beta-D-glucosamine 1,4'-bisphosphate + CMP-3-deoxy-D-manno-octulosonate <=> 3-Deoxy-D-manno-octulosonyl-lipid IV(A) + CMP (R04658, EC 2.4.99.12). Catalysed by 3-deoxy-D-manno-octulosonic-acid transferase: Deval_0302.
Step 8: 3-Deoxy-D-manno-octulosonyl-lipid IV(A) => KDO2-lipid IVA. 3-Deoxy-D-manno-octulosonyl-lipid IV(A) + CMP-3-deoxy-D-manno-octulosonate <=> KDO2-lipid IVA + CMP (R05074, EC 2.4.99.13). Catalysed by 3-deoxy-D-manno-octulosonic-acid transferase: Deval_0302.
Step 9: KDO2-lipid IVA => Lauroyl-KDO2-lipid IV(A). Dodecanoyl-[acyl-carrier protein] + KDO2-lipid IVA <=> Lauroyl-KDO2-lipid IV(A) + Acyl-carrier protein (R05146, EC 2.3.1.241). Catalysed by Kdo2-lipid IVA lauroyltransferase/acyltransferase: Deval_1619.
Step 10: Lauroyl-KDO2-lipid IV(A) => KDO2-lipid A. Reaction R05075. No gene is listed for this step.

Further reactions:
- D-Arabinose 5-phosphate => 3-Deoxy-D-manno-octulosonate 8-phosphate. 3-Deoxy-D-manno-octulosonate 8-phosphate + Orthophosphate <=> Phosphoenolpyruvate + D-Arabinose 5-phosphate + H2O (R03254, EC 2.5.1.55). Catalysed by 2-dehydro-3-deoxyphosphooctonate aldolase (KDO 8-P synthase): Deval_1669.
- 3-Deoxy-D-manno-octulosonate 8-phosphate => 3-Deoxy-D-manno-octulosonate. 3-Deoxy-D-manno-octulosonate 8-phosphate + H2O <=> 3-Deoxy-D-manno-octulosonate + Orthophosphate (R03350, EC 3.1.3.45). Catalysed by 3-deoxy-D-manno-octulosonate 8-phosphate phosphatase (KDO 8-P phosphatase): Deval_1668.
- 3-Deoxy-D-manno-octulosonate => CMP-3-deoxy-D-manno-octulosonate. CTP + 3-Deoxy-D-manno-octulosonate <=> Diphosphate + CMP-3-deoxy-D-manno-octulosonate (R03351, EC 2.7.7.38). Catalysed by 3-deoxy-manno-octulosonate cytidylyltransferase (CMP-KDO synthetase): Deval_0308, Deval_2878.
- Sedoheptulose 7-phosphate <=> D-glycero-beta-D-manno-Heptose 7-phosphate (R05645, EC 5.3.1.28). Catalysed by D-sedoheptulose 7-phosphate isomerase: Deval_1418.
- D-glycero-beta-D-manno-Heptose 7-phosphate => D-glycero-beta-D-manno-Heptose 1,7-bisphosphate. ATP + D-glycero-beta-D-manno-Heptose 7-phosphate <=> ADP + D-glycero-beta-D-manno-Heptose 1,7-bisphosphate (R05646, EC 2.7.1.167). Catalysed by D-glycero-beta-D-manno-heptose-7-phosphate kinase: Deval_0004.
- D-glycero-beta-D-manno-Heptose 1,7-bisphosphate => D-glycero-beta-D-manno-Heptose 1-phosphate. D-glycero-beta-D-manno-Heptose 1,7-bisphosphate + H2O <=> D-glycero-beta-D-manno-Heptose 1-phosphate + Orthophosphate (R05647, EC 3.1.3.82). Catalysed by D-glycero-D-manno-heptose 1,7-bisphosphate phosphatase: Deval_0972.
- D-glycero-beta-D-manno-Heptose 1-phosphate => ADP-D-glycero-beta-D-manno-heptose. ATP + D-glycero-beta-D-manno-Heptose 1-phosphate <=> Diphosphate + ADP-D-glycero-beta-D-manno-heptose (R05644, EC 2.7.7.70). Catalysed by D-glycero-beta-D-manno-heptose 1-phosphate adenylyltransferase: Deval_0169.
- ADP-D-glycero-beta-D-manno-heptose <=> ADP-L-glycero-beta-D-manno-heptose (R05176, EC 5.1.3.20). Catalysed by ADP-L-glycero-D-manno-heptose 6-epimerase: Deval_0439.
- Sedoheptulose 7-phosphate <=> D-glycero-alpha-D-manno-Heptose 7-phosphate (R09769, EC 5.3.1.28). Catalysed by D-sedoheptulose 7-phosphate isomerase: Deval_1418.
- D-glycero-alpha-D-manno-Heptose 1,7-bisphosphate => D-glycero-alpha-D-manno-Heptose 1-phosphate. D-glycero-alpha-D-manno-Heptose 1,7-bisphosphate + H2O <=> D-glycero-alpha-D-manno-Heptose 1-phosphate + Orthophosphate (R09771, EC 3.1.3.83). Catalysed by D-glycero-D-manno-heptose 1,7-bisphosphate phosphatase: Deval_0972.
- Octadecanoyl-[acyl-carrier protein] + H. pylori KDO2-lipid IVA <=> Stearoyl-KDO2-lipid IVA + Acyl-carrier protein (R12193, EC 2.3.1.-). Catalysed by Kdo2-lipid IVA lauroyltransferase/acyltransferase: Deval_1619.
- D-Arabinose 5-phosphate <=> D-Ribulose 5-phosphate (R01530, EC 5.3.1.13). Catalysed by arabinose-5-phosphate isomerase: Deval_0184.
- 3-Deoxy-D-manno-octulosonyl-lipid IV(A) + CMP-3-deoxy-D-manno-octulosonate <=> Di[3-deoxy-D-manno-octulosonyl]-lipid IV(A) + CMP (R06285, EC 2.4.99.13). Catalysed by 3-deoxy-D-manno-octulosonic-acid transferase: Deval_0302.

Other genes on the map:
- Deval_0973: glycosyl transferase family 9 [K02843; EC 2.4.99.24]
- Deval_2433: glycosyl transferase group 1 [K02844; EC 2.4.1.-]
